Lipoic acid metabolism - Methanobrevibacter sp. TLL-48-HuF1
KEGG pathway metv00785
Organism: Methanobrevibacter sp. TLL-48-HuF1 (Prokaryotes > Archaea > Methanobacteriota > Methanobrevibacter)
Projected from a reference pathway through KEGG orthologs, so not all of it need apply to this organism.
Class: Metabolism > Metabolism of cofactors and vitamins

Reactions
* Enzyme N6-(dihydrolipoyl)lysine <=> Enzyme N6-(lipoyl)lysine. Enzyme N6-(dihydrolipoyl)lysine + NAD+ <=> Enzyme N6-(lipoyl)lysine + NADH + H+ (R07618, EC 1.8.1.4). Catalysed by dihydrolipoyl dehydrogenase: K4897_03755.
* Dihydrolipoylprotein <=> Lipoylprotein. Dihydrolipoylprotein + NAD+ <=> Lipoylprotein + NADH + H+ (R03815, EC 1.8.1.4). Catalysed by dihydrolipoyl dehydrogenase: K4897_03755.

Modules complete in this genome
* Pyruvate oxidation, pyruvate => acetyl-CoA (M00307)
